One subsystem of AGORA2 Escherichia coli B7A, a genome-scale metabolic model of Escherichia coli B7A, version 2.01: 27 reactions and 20 genes.

reaction | equation | compartment | EC | gene rule | PMID
oxidoreductase | 2-Octaprenyl-3-methyl-6-methoxy-1,4-benzoquinone + NADPH + O2 -> H2O + NADP+ + 2-Octaprenyl-3-methyl-5-hydroxy-6-methoxy-1,4-benzoquinone | cytosol | 1.14.13.- | L960_RS08395 or WP_000184573.1 | -
Chorismate pyruvate lyase | chorismate -> 4-hydroxybenzoate + Pyruvate | cytosol | 4.1.3.40 | (WP_001297295.1 or L960_RS13845) or WP_071524617.1 | -
Hydroxybenzoate octaprenyltransferase | 4-hydroxybenzoate + all-trans-Octaprenyl diphosphate -> 3-Octaprenyl-4-hydroxybenzoate + Diphosphate | cytosol | 2.5.1.39 | L960_RS13840 | -
Octaprenyl-hydroxybenzoate decarboxylase | 3-Octaprenyl-4-hydroxybenzoate + H+ -> 2-Octaprenylphenol + CO2 | cytosol | 4.1.1.- | L960_RS14945 or L960_RS21070 or L960_RS23650 | -
R04987 | 2-Octaprenylphenol + H+ + NADPH + O2 -> 2-Octaprenyl-6-hydroxyphenol + H2O + NADP+ | cytosol | 1.14.13.- | L960_RS14975 | -
2-octaprenyl-6-hydroxyphenol methylase | 2-Octaprenyl-6-hydroxyphenol + S-Adenosyl-L-methionine -> 2-Octaprenyl-6-methoxyphenol + S-Adenosyl-L-homocysteine + H+ | cytosol | 2.1.1.222, 2.1.1.64 | - | -
2-octaprenyl-6-methoxyphenol hydroxylase | 2-Octaprenyl-6-methoxyphenol + O2 -> 2-Octaprenyl-6-methoxy-1,4-benzoquinone + H2O | cytosol | 1.14.13.- | L960_RS20030 | -
2-octaprenyl-6-methoxyphenol hydroxylase (anaerobic) | 2-Octaprenyl-6-methoxyphenol + 2 ATP + 3 H2O + NAD+ -> 2-Octaprenyl-6-methoxy-1,4-benzoquinol + 2 ADP + 3 H+ + NADH + 2 phosphate | cytosol | 1.14.13.- | - | -
2-Octaprenyl-6-methoxy-benzoquinol methylase | 2-Octaprenyl-6-methoxy-1,4-benzoquinol + S-Adenosyl-L-methionine -> 2-Octaprenyl-3-methyl-6-methoxy- 1,4-benzoquinol + S-Adenosyl-L-homocysteine + H+ | cytosol | 2.1.1.201 | - | -
2-Octaprenyl-3-methyl-6-methoxy-1,4-benzoquinol hydroxylase (anaerobic) | 2-Octaprenyl-3-methyl-6-methoxy- 1,4-benzoquinol + 2 ATP + 3 H2O + NAD+ -> 2-Octaprenyl-3-methyl-5-hydroxy-6-methoxy-1,4-benzoquinol + 2 ADP + 3 H+ + NADH + 2 phosphate | cytosol | 1.14.13.- | - | -
3-Dimethylubiquinonol 3-methyltransferase | 2-Octaprenyl-3-methyl-5-hydroxy-6-methoxy-1,4-benzoquinol + S-Adenosyl-L-methionine -> S-Adenosyl-L-homocysteine + H+ + Ubiquinol-8 | cytosol | 2.1.1.64 | - | -
S-adenosylmethione,2-demthylmenaquinone methyltransferase (menaquinone 7) | S-Adenosyl-L-homocysteine + Menaquinol 7 + NADP+ -> 2-Demethylmenaquinone 7 + S-Adenosyl-L-methionine + NADPH | cytosol | - | - | -
1,4-dihydroxy-2-naphthoate polyprenyltransferase | 2-Demethylmenaquinone 7 + CO2 + NADH + Diphosphate -> 1,4-Dihydroxy-2-naphthoate + all-trans-Heptaprenyl diphosphate + NAD+ | cytosol | 2.5.1.74 | - | -
1,4-dihydroxy-2-naphthoate octaprenyltransferase | 1,4-Dihydroxy-2-naphthoate + all-trans-Octaprenyl diphosphate -> 2-Demethylmenaquinone 8 + CO2 + H+ + Diphosphate | cytosol | - | - | -
S-adenosylmethione:2-demthylmenaquinone methyltransferase (menaquinone 8) | 2-Demethylmenaquinone 8 + S-Adenosyl-L-methionine <-> S-Adenosyl-L-homocysteine + H+ + Menaquinone 8 | cytosol | - | - | -
1,4-dihydroxy-2-naphthoate octaprenyltransferase | 1,4-Dihydroxy-2-naphthoate + H+ + all-trans-Octaprenyl diphosphate -> 2-Demethylmenaquinol 8 + CO2 + Diphosphate | cytosol | 2.5.1.74 | - | -
S-adenosylmethione:2-demthylmenaquinole methyltransferase (menaquinone 8) | 2-Demethylmenaquinol 8 + S-Adenosyl-L-methionine -> S-Adenosyl-L-homocysteine + H+ + Menaquinol 8 | cytosol | 2.1.1.163 | - | -
2-Octaprenylphenol hydroxylase (anaerobic) | 2-Octaprenylphenol + 2 ATP + 3 H2O + NAD+ -> 2-Octaprenyl-6-hydroxyphenol + 2 ADP + 3 H+ + NADH + 2 phosphate | cytosol | - | - | -
2 succinyl 6 hydroxy 2 4 cyclohexadiene 1 carboxylate synthase | 2-Oxoglutarate + H+ + Isochorismate <-> 2-Succinyl-6-hydroxy-2,4-cyclohexadiene-1-carboxylate + CO2 + Pyruvate | cytosol | 4.2.99.20, 2.2.1.9 | - | -
O-succinylbenzoate-CoA synthase | 2-Succinyl-6-hydroxy-2,4-cyclohexadiene-1-carboxylate -> H2O + o-Succinylbenzoate | cytosol | 4.2.1.- | WP_001255614.1 or L960_RS23895 | -
o-succinylbenzoate-CoA ligase | ATP + CoA + o-Succinylbenzoate -> AMP + Diphosphate + O-Succinylbenzoyl-CoA | cytosol | 6.2.1.26 | L960_RS23900 | -
1,4-dihydroxy-2-naphthoyl-CoA synthase | H+ + O-Succinylbenzoyl-CoA -> 1,4-Dihydroxy-2-naphthoyl-CoA + H2O | cytosol | - | L960_RS23890 | -
1,4-dihydroxy-2-naphthoyl-CoA hydrolase | 1,4-Dihydroxy-2-naphthoyl-CoA + H2O -> CoA + 1,4-Dihydroxy-2-naphthoate + H+ | cytosol | - | - | -
naphthoate synthase | O-Succinylbenzoyl-CoA -> CoA + 1,4-Dihydroxy-2-naphthoate | cytosol | 4.1.3.36 | L960_RS23890 | -
isochorismate synthase | chorismate <-> Isochorismate | cytosol | 5.4.99.6 | L960_RS23875 or L960_RS08745 or L960_RS23875 or L960_RS23875 | -
2-succinyl-5-enolpyruvyl-6-hydroxy-3-cyclohexene-1-carboxylic-acid synthase | 2-Oxoglutarate + H+ + Isochorismate -> 2-Succinyl-5-enolpyruvyl-6-hydroxy-3-cyclohexene-1-carboxylate + CO2 | cytosol | 2.2.1.9 | L960_RS23880 | -
2-succinyl-6-hydroxy-2,4-cyclohexadiene-1-carboxylate synthase | 2-Succinyl-5-enolpyruvyl-6-hydroxy-3-cyclohexene-1-carboxylate -> 2-Succinyl-6-hydroxy-2,4-cyclohexadiene-1-carboxylate + Pyruvate | cytosol | 4.2.99.20 | L960_RS23885 or WP_000600494.1 | -

Subsystem: Ubiquinone and other terpenoid-quinone biosynthesis